Exchange and demand reactions in an organism or community that the file does not name
Subsystem of Clostridium_sp_M62 (aitorres2/Analysis-of-Metabolic-Interactions-in-a-Synthetic-Consortium-Including-Butyrogenic-Gut-Microbes), a genome-scale metabolic model of an organism or community that the file does not name. It holds 165 reactions.

Boundary reactions, extracellular space, leaves the system: TRHL; Taurocholate; Taurine; Cholate; Glycochenodeoxycholate; Glycine; Chenodiol; Taurochenodeoxycholate; Glycocholate; L-Glutamate; Heme; L-Lysine; L-Aspartate; L-Glutamine; Ornithine; Choline; D-Ribose; L-Leucine; Galactose; Putrescine; L-Proline; Xylose; L-Valine; Maltose; L-Arabinose; Spermidine; H2S2O3; L-Isoleucine; BET; Uracil; Cytidine; XAN; Guanosine; L-Malate; Citrate; L-Alanine; L-Methionine; BIOT; L-Cysteine; L-Tyrosine; Inosine; Adenosine; L-Asparagine; Cd2+; CELB; Fumarate; GABA; GLUM; Glycerol; L-Inositol; LACT; L-Lactate; Amylotriose; D-Mannose; Molybdate; PPi; Puromycin; L-Rhamnose; Salicin; Succinate; Xanthosine; Ribitol; L-Fucose; Deoxyguanosine; D-Lactate; Decanoate; ddca; Myristic acid; tetradecenoate; Palmitate; hexadecenoate; ocdca; octadecenoate; Hexanoate; octanoate; Hg2+; Maltotetraose; Pb; D-Arabinose; Maltoheptaose; Maltodextrin; Itaconate; D-Mannitol; Deoxycholate; beta-Lactose; Lacto-N-biose; Folate; Maltotridecaose-e0; Maltooctaose-e0; Maltohexaose-e0; Maltoundecaose-e0; starch (n=27, 3xalpha1-6, 23xalpha1-4)-e0; starch (n=19, 3xalpha1-6, 15xalpha1-4)-e0; (5beta,7alpha,12alpha)-7,12-dihydroxy-3-oxocholan-24-oate; (3beta,5beta,7alpha,12alpha)-3,7,12-trihydroxycholan-24-oate; Cellulose-e0; CO2; O2; 5-Methylthio-D-ribose; Propionate; Urea; (R)-1,2-Propanediol; 1,2-Propanediol; Acetaldehyde; HCN; DMSO; Methyl sulfide; Ethanol; Formaldehyde; D-Glyceraldehyde; H2O2; H2; indol; Nitrous oxide; NO; Propanal; (CH3)3NO; MTTL; Methane; CO; Methanol; N2; hn; n-Butanol; Acetone; 1,3-Propanediol; Butyrate; Pyruvate; Formate; GLCN; GTP; D-Galactonate.
Boundary reactions, extracellular space, both ways: H2O; Phosphate; D-Glucose; Mn2+; Zn2+; Sulfate; L-Arginine; L-Histidine; Co2+; L-Threonine; Ni2+; Thiamin; fe3; H+; Na+; L-Phenylalanine; L-Serine; N-Acetyl-D-glucosamine; Acetate; Ca2+; Cu2+; Fe2+; D-Fructose; K+; Sucrose; L-Tryptophan; Cl-; Mg; NH3; H2S; PAN.
Boundary reactions, cytosol, leaves the system: p-Cresol; Biomass.